Glyoxylate Metabolism in Bacteroides sp.
Subsystem of Bacteroides sp. 2_2_4 (cgj-tang/MAMBO_MCMC_run), a genome-scale metabolic model of Bacteroides sp.. It holds 3 reactions and 1 gene.
The model file names no subsystems; reactions are grouped by the subsystem or pathway that their identifiers have in BiGG, VMH, KEGG or MetaCyc, so a group may be only a fragment of its pathway.

1. glyoxalate carboligase (GLXCL), EC 4.1.1.47
   2 glyoxylate + H+ => 2-Hydroxy-3-oxopropanoate + CO2  (cytosol)

2. Glycolate dehydrogenase (NAD) (GLYCLTDx), EC 1.1.1.26
   glyoxylate + H+ + NADH => glycolate + NAD+  (cytosol)
   Genes: 0000000.0.peg.2890

3. Glycolate dehydrogenase (NADP) (GLYCLTDy), EC 1.1.1.79
   glyoxylate + H+ + NADPH => glycolate + NADP+  (cytosol)
   Genes: 0000000.0.peg.2890